Reactions with no subsystem in an organism or community that the file does not name (part 28 of 38)
Subsystem of metacyc_16_0_correct_with_REVERSE (sthiele/pyasp), a genome-scale metabolic model of an organism or community that the file does not name. It holds 8224 reactions.

reaction | equation | compartment | EC | gene rule | PMID
RXN-9480_REVERSE | NAD(P)+: + (1+S)-averantin: C20H18O7 -> NAD(P)H: + norsolorinate: C20H16O7 + H+: H | CCO-CYTOSOL | - | - | -
_1.1.1.232-RXN_REVERSE: 1.1.1.232-RXN_REVERSE | NAD(P)H: + H+: H + 15-oxo-5,8,11-cis-13-trans-icosatetraenoate: C20H29O3 -> NAD(P)+: + (15S)-15-hydroxy-5,8,11-cis-13-trans-icosatetraenoate: C20H31O3 | CCO-CYTOSOL | - | - | -
TAXIFOLIN-8-MONOOXYGENASE-RXN_REVERSE | 2,3-dihydrogossypetin: C15H12O8 + H2O: H2O + NAD(P)+: -> NAD(P)H: + oxygen: O2 + trans dihydroquercetin: C15H11O7 + 2 H+: H | CCO-CYTOSOL | - | - | -
GLUCONATE-5-DEHYDROGENASE-RXN_REVERSE | NAD(P)H: + H+: H + 5-dehydro-D-gluconate: C6H9O7 -> NAD(P)+: + D-gluconate: C6H11O7 | CCO-CYTOSOL | - | - | -
_1.14.13.119-RXN_REVERSE: 1.14.13.119-RXN_REVERSE | 2 H2O: H2O + 2 NAD(P)+: + capsidiol: C15H24O2 -> 2 NAD(P)H: + 2 oxygen: O2 + 2 H+: H + (+)-5-epi-aristolochene: C15H24 | CCO-CYTOSOL | - | - | -
MORPHINE-6-DEHYDROGENASE-RXN_REVERSE | NAD(P)H: + H+: H + morphinone: C17H18NO3 -> morphine: C17H20NO3 + NAD(P)+: | CCO-CYTOSOL | - | - | -
_1.14.13.84-RXN_REVERSE: 1.14.13.84-RXN_REVERSE | H2O: H2O + 4-hydroxyphenylacetate: C8H7O3 + NAD(P)+: -> NAD(P)H: + oxygen: O2 + 4-hydroxyaceto-phenone: C8H8O2 | CCO-CYTOSOL | - | - | -
RXN-9290_REVERSE | NAD(P)H: + H+: H + momilactone A: C20H26O3 -> NAD(P)+: + 3beta-hydroxy-9beta-pimara-7,15-diene-19,6beta-olide: C20H28O3 | CCO-CYTOSOL | - | - | -
RXN-11632_REVERSE | NAD(P)H: + H+: H + L-glutamate: C5H8NO4 -> 2 H2O: H2O + NAD(P)+: + (S)-1-pyrroline-5-carboxylate: C5H6NO2 | CCO-CYTOSOL | - | - | -
METBALT-RXN_REVERSE | O-succinyl-L-homoserine: C8H12NO6 + H2O: H2O -> succinate: C4H4O4 + 2 H+: H + 2-oxobutanoate: C4H5O3 + ammonia: H3N | CCO-CYTOSOL | - | - | -
CYSTEINE-S-CONJUGATE-BETA-LYASE-RXN_REVERSE | pyruvate: C3H3O3 + a thiol: + H+: H + ammonia: H3N -> H2O: H2O + an L-cysteine-S-conjugate: | CCO-CYTOSOL | - | - | -
RXN-9932_REVERSE | 2 H2O: H2O + NADP+: C21H25N7O17P3 + 3,3+-biflaviolin: C20H8O10 -> oxygen: O2 + H+: H + 2 flaviolin: C10H5O5 + NADPH: C21H26N7O17P3 | CCO-CYTOSOL | - | - | -
R5-RXN_REVERSE | phloroglucinol: C6H6O3 + H+: H + NADPH: C21H26N7O17P3 -> dihydrophloroglucinol: C6H8O3 + NADP+: C21H25N7O17P3 | CCO-CYTOSOL | - | - | -
RXN-701_REVERSE | sulfite: O3S + H+: H + NADP+: C21H25N7O17P3 + adenosine 3+,5+-bisphosphate: C10H11N5O10P2 -> phosphoadenosine-5+-phosphosulfate: C10H11N5O13P2S + NADPH: C21H26N7O17P3 | CCO-CYTOSOL | - | - | -
_1.1.1.176-RXN_REVERSE: 1.1.1.176-RXN_REVERSE | 3alpha,7alpha-dihydroxy-12-oxo-5beta-cholanate: C24H37O5 + H+: H + NADPH: C21H26N7O17P3 -> NADP+: C21H25N7O17P3 + cholate: C24H39O5 | CCO-CYTOSOL | - | - | -
_3.1.2.27-RXN_REVERSE: 3.1.2.27-RXN_REVERSE | H+: H + cholate: C24H39O5 + coenzyme A: C21H32N7O16P3S -> H2O: H2O + choloyl-CoA: C45H70N7O20P3S | CCO-CYTOSOL | - | - | -
RXN-11818_REVERSE | H2O: H2O + hypochlorous acid: HOCl -> chloride: Cl + H+: H + hydrogen peroxide: H2O2 | CCO-CYTOSOL | - | - | -
R463-RXN_REVERSE | chloride: Cl + H+: H + 2-hydroxy-4-isopropylamino-6-amino-s-triazine: C6H11N5O -> deethylatrazine: C6H10N5Cl + H2O: H2O | CCO-CYTOSOL | - | - | -
KIEVITONE-HYDRATASE-RXN_REVERSE | H2O: H2O + H+: H + kievitone: C20H19O6 -> kievitone hydrate: C20H22O7 | CCO-CYTOSOL | - | - | -
O-AMINOPHENOL-OXIDASE-RXN_REVERSE | 2 H2O: H2O + isophenoxazine: C12H8N2O2 + 2 H+: H -> oxygen: O2 + 2 2-aminophenol: C6H7NO | CCO-CYTOSOL | - | - | -
_1.14.13.66-RXN_REVERSE: 1.14.13.66-RXN_REVERSE | H2O: H2O + NADP+: C21H25N7O17P3 + 6-hydroxyhexan-6-olide: C6H10O3 -> oxygen: O2 + H+: H + 2-hydroxycyclohexan-1-one: C6H10O2 + NADPH: C21H26N7O17P3 | CCO-CYTOSOL | - | - | -
GLYCEROL-DEHYDROGENASE-NADP+-RXN_REVERSE | H+: H + D-glyceraldehyde: C3H6O3 + NADPH: C21H26N7O17P3 -> NADP+: C21H25N7O17P3 + glycerol: C3H8O3 | CCO-CYTOSOL | - | - | -
RXN-7952_REVERSE | a carboxylate: + glycerol: C3H8O3 -> H2O: H2O + a monoacylglycerol: | CCO-CYTOSOL | - | - | -
RXN-7950_REVERSE | a monoacylglycerol: + a carboxylate: -> H2O: H2O + a diacylglycerol: | CCO-CYTOSOL | - | - | -
RXN-7951_REVERSE | a diacylglycerol: + H+: H + a carboxylate: -> H2O: H2O + a triacylglycerol: | CCO-CYTOSOL | - | - | -
RXN-1144_REVERSE | H2O: H2O + NADP+: C21H25N7O17P3 + 5-hydroxy-coniferyl-alcohol: C10H12O4 -> oxygen: O2 + H+: H + NADPH: C21H26N7O17P3 + coniferyl alcohol: C10H12O3 | CCO-CYTOSOL | - | - | -
RXN-8773_REVERSE | H+: H + D-xylose: C5H10O5 + NADPH: C21H26N7O17P3 -> NADP+: C21H25N7O17P3 + D-xylitol: C5H12O5 | CCO-CYTOSOL | - | - | -
RXN-8893_REVERSE | clavulanate: C8H8NO5 + NADP+: C21H25N7O17P3 -> clavaldehyde: C8H6NO5 + H+: H + NADPH: C21H26N7O17P3 | CCO-CYTOSOL | - | - | -
_1.1.1.197-RXN_REVERSE: 1.1.1.197-RXN_REVERSE | H+: H + (13E)-11-alpha-hydroxy-9,15-dioxoprost-13-enoate: C20H31O5 + NADPH: C21H26N7O17P3 -> (13E)-(15S)-11-alpha,15-dihydroxy-9-oxoprost-13-enoate: C20H33O5 + NADP+: C21H25N7O17P3 | CCO-CYTOSOL | - | - | -
NADPH-PEROXIDASE-RXN_REVERSE | 2 H2O: H2O + NADP+: C21H25N7O17P3 -> H+: H + NADPH: C21H26N7O17P3 + hydrogen peroxide: H2O2 | CCO-CYTOSOL | - | - | -
GLUCOSE-OXIDASE-RXN_REVERSE | D-glucono-1,5-lactone: C6H10O6 + hydrogen peroxide: H2O2 -> oxygen: O2 + beta-D-glucose: C6H12O6 | CCO-CYTOSOL | - | - | -
_3.2.1.107-RXN_REVERSE: 3.2.1.107-RXN_REVERSE | a protein-beta-D-galactosyl-L-hydroxylysine: + beta-D-glucose: C6H12O6 -> a protein-alpha-D-glucosyl-1,2-beta-D-galactosyl-L-hydroxylysine: + H2O: H2O | CCO-CYTOSOL | - | - | -
D-GLUTAMATE-CYCLASE-RXN_REVERSE | H2O: H2O + 5-oxo-D-proline: C5H6NO3 -> D-glutamate: C5H8NO4 | CCO-CYTOSOL | - | - | -
D-ALANINE-AMINOTRANSFERASE-RXN_REVERSE | pyruvate: C3H3O3 + D-glutamate: C5H8NO4 -> D-alanine: C3H7NO2 + 2-oxoglutarate: C5H4O5 | CCO-CYTOSOL | - | - | -
RXN-11065_REVERSE | di-trans,octa-cis-undecaprenyl diphosphate: C55H89O7P2 + 4 D-alanine: C3H7NO2 + H+: H + a peptidoglycan with D,D cross-link (S. aureus): C239H388N52O94P2 -> 3 H2O: H2O + 2 a peptidoglycan dimer (S. aureus): C153H250N28O53P2 | CCO-CYTOSOL | - | - | -
--MENTHOL-MONOOXYGENASE-RXN_REVERSE | p-menthane-3,8-diol: C10H20O2 + H2O: H2O + NADP+: C21H25N7O17P3 -> oxygen: O2 + (-)-menthol: C10H20O + H+: H + NADPH: C21H26N7O17P3 | CCO-CYTOSOL | - | - | -
_1.3.1.70-RXN_REVERSE: 1.3.1.70-RXN_REVERSE | 4,4-dimethyl-5-alpha-cholesta-8,14,24-trien-3-beta-ol: C29H46O + H+: H + NADPH: C21H26N7O17P3 -> 4,4-dimethylzymosterol: C29H48O + NADP+: C21H25N7O17P3 | CCO-CYTOSOL | - | - | -
RXN-11470_REVERSE | 7-epicholate: C24H39O5 + NADP+: C21H25N7O17P3 -> 3alpha,12alpha-dihydroxy-7-oxo-5beta-cholanate: C24H37O5 + H+: H + NADPH: C21H26N7O17P3 | CCO-CYTOSOL | - | - | -
_1.1.1.201-RXN_REVERSE: 1.1.1.201-RXN_REVERSE | a 7-oxosteroid: + H+: H + NADPH: C21H26N7O17P3 -> a 7-beta-hydroxysteroid: + NADP+: C21H25N7O17P3 | CCO-CYTOSOL | - | - | -
RXN-5285_REVERSE | divinylchlorophyllide a: C35H31N4O5Mg + NADP+: C21H25N7O17P3 -> divinyl protochlorophyllide a: C35H29N4O5Mg + 2 H+: H + NADPH: C21H26N7O17P3 | CCO-CYTOSOL | - | - | -
DIAMINOPIMELATE-DEHYDROGENASE-RXN_REVERSE | 2 H+: H + L-alpha-amino-epsilon-keto-pimelate: C7H10NO5 + NADPH: C21H26N7O17P3 + ammonia: H3N -> H2O: H2O + NADP+: C21H25N7O17P3 + meso-diaminopimelate: C7H14N2O4 | CCO-CYTOSOL | - | - | -
DIAMINOPIMEPIM-RXN_REVERSE | meso-diaminopimelate: C7H14N2O4 -> L,L-diaminopimelate: C7H14N2O4 | CCO-CYTOSOL | - | - | -
SUCCDIAMINOPIMDESUCC-RXN_REVERSE | succinate: C4H4O4 + L,L-diaminopimelate: C7H14N2O4 -> H2O: H2O + N-succinyl-L,L-2,6-diaminopimelate: C11H16N2O7 | CCO-CYTOSOL | - | - | -
RXN-9440_REVERSE | H2O: H2O + NADP+: C21H25N7O17P3 + a 7-isopropyl-4-methyloxepan-2-one: C10H18O2 -> oxygen: O2 + H+: H + a menthone: C10H18O + NADPH: C21H26N7O17P3 | CCO-CYTOSOL | - | - | -
RXN-7911_REVERSE | H+: H + a trans-2,trans-4-dienoyl-CoA: + NADPH: C21H26N7O17P3 -> NADP+: C21H25N7O17P3 + a trans-2-enoyl-CoA: | CCO-CYTOSOL | - | - | -
RXN-12069_REVERSE | H2O: H2O + secalciferol: C27H44O3 + NADP+: C21H25N7O17P3 -> oxygen: O2 + calcidiol: C27H44O2 + H+: H + NADPH: C21H26N7O17P3 | CCO-CYTOSOL | - | - | -
ACETOOHBUTREDUCTOISOM-RXN_REVERSE | H+: H + NADPH: C21H26N7O17P3 + 2-aceto-2-hydroxy-butanoate: C6H9O4 -> NADP+: C21H25N7O17P3 + 2,3-dihydroxy-3-methylvalerate: C6H11O4 | CCO-CYTOSOL | - | - | -
_1.14.13.117-RXN_REVERSE: 1.14.13.117-RXN_REVERSE | 3 H2O: H2O + (E)-2-methylbutanal oxime: C5H11NO + 2 NADP+: C21H25N7O17P3 + CO2: CO2 -> 2 oxygen: O2 + 2 H+: H + L-isoleucine: C6H13NO2 + 2 NADPH: C21H26N7O17P3 | CCO-CYTOSOL | - | - | -
GLUCOSE-1-DEHYDROGENASE-NADP+-RXN_REVERSE | H+: H + D-glucono-1,5-lactone: C6H10O6 + NADPH: C21H26N7O17P3 -> NADP+: C21H25N7O17P3 + beta-D-glucose: C6H12O6 | CCO-CYTOSOL | - | - | -
RIBOFLAVIN-PHOSPHOTRANSFERASE-RXN_REVERSE | FMN: C17H18N4O9P + beta-D-glucose: C6H12O6 -> riboflavin: C17H19N4O6 + alpha-D-glucose 1-phosphate: C6H11O9P | CCO-CYTOSOL | - | - | -
RXN-4441_REVERSE | alpha-D-glucose: C6H12O6 + alpha-D-glucose 1-phosphate: C6H11O9P -> phosphate: HO4P + trehalose: C12H22O11 | CCO-CYTOSOL | - | - | -
_3-PHOSPHOGLYCERATE-PHOSPHATASE-RXN_REVERSE: 3-PHOSPHOGLYCERATE-PHOSPHATASE-RXN_REVERSE | D-glycerate: C3H5O4 + phosphate: HO4P -> 3-phospho-D-glycerate: C3H4O7P + H2O: H2O | CCO-CYTOSOL | - | - | -
R304-RXN_REVERSE | 3-phospho-D-glycerate: C3H4O7P + a reduced ferredoxin: -> D-glyceraldehyde-3-phosphate: C3H5O6P + an oxidized ferredoxin: | CCO-CYTOSOL | - | - | -
RXN0-2381_REVERSE | D-glyceraldehyde-3-phosphate: C3H5O6P + indole: C8H7N -> (1S,2R)-1-C-(indol-3-yl)glycerol 3-phosphate: C11H12NO6P | CCO-CYTOSOL | - | - | -
DEOXYRIBOSE-P-ALD-RXN_REVERSE | acetaldehyde: C2H4O + D-glyceraldehyde-3-phosphate: C3H5O6P -> 2-deoxy-D-ribose-5-phosphate: C5H9O7P | CCO-CYTOSOL | - | - | -
D-PPENTOMUT-RXN_REVERSE | 2-deoxy-D-ribose-5-phosphate: C5H9O7P -> 2-deoxy-alpha-D-ribose 1-phosphate: C5H9O7P | CCO-CYTOSOL | - | - | -
DEOXYURIDINE-PHOSPHORYLASE-RXN_REVERSE | 2-deoxy-alpha-D-ribose 1-phosphate: C5H9O7P + uracil: C4H4N2O2 -> phosphate: HO4P + deoxyuridine: C9H12N2O5 | CCO-CYTOSOL | - | - | -
RXN-7920_REVERSE | phosphate: HO4P + a D myo-inositol penta kis phosphate: C6H7O21P5 -> H2O: H2O + 1D-myo-inositol 1,2,3,4,5,6-hexakisphosphate: C6H6O24P6 | CCO-CYTOSOL | - | - | -
RXN-7186_REVERSE | ADP: C10H12N5O10P2 + 1D-myo-inositol 1,2,3,4,5,6-hexakisphosphate: C6H6O24P6 + H+: H -> ATP: C10H12N5O13P3 + 1D-myo-inositol (1,2,3,4,6)-pentakisphosphate: C6H7O21P5 | CCO-CYTOSOL | - | - | -
_3.1.3.72-RXN_REVERSE: 3.1.3.72-RXN_REVERSE | phosphate: HO4P + 1D-myo-inositol (1,2,3,4,6)-pentakisphosphate: C6H7O21P5 -> H2O: H2O + 1D-myo-inositol 1,2,3,4,5,6-hexakisphosphate: C6H6O24P6 | CCO-CYTOSOL | - | - | -
RXN-10978_REVERSE | phosphate: HO4P + 1D-myo-inositol 1,2,3,4,5,6-hexakisphosphate: C6H6O24P6 + 2 H+: H -> H2O: H2O + 3-diphospho-1D-myo-inositol (1,2,4,5,6)pentakisphosphate: C6H7O27P7 | CCO-CYTOSOL | - | - | -
MALONATE-SEMIALDEHYDE-DEHYDRATASE-RXN_REVERSE | H2O: H2O + propynoate: C3HO2 -> malonate semialdehyde: C3H3O3 | CCO-CYTOSOL | - | - | -
RXN-5482_REVERSE | H2O: H2O + NADP+: C21H25N7O17P3 + UDP-L-rhamnose: C15H22N2O16P2 -> UDP-D-glucose: C15H22N2O17P2 + H+: H + NADPH: C21H26N7O17P3 | CCO-CYTOSOL | - | - | -
BETA-NITROACRYLATE-REDUCTASE-RXN_REVERSE | H+: H + 3-nitroacrylate: C3H2NO4 + NADPH: C21H26N7O17P3 -> 3-nitro-1-propionate: C3H4NO4 + NADP+: C21H25N7O17P3 | CCO-CYTOSOL | - | - | -
_1.14.13.8-RXN_REVERSE: 1.14.13.8-RXN_REVERSE | H2O: H2O + NADP+: C21H25N7O17P3 + nn-dimethylaniline-n-oxide: C8H11NO -> oxygen: O2 + H+: H + N,N-dimethylaniline: C8H11N + NADPH: C21H26N7O17P3 | CCO-CYTOSOL | - | - | -
_8-OXOCOFORMYCIN-REDUCTASE-RXN_REVERSE: 8-OXOCOFORMYCIN-REDUCTASE-RXN_REVERSE | 8-oxocoformycin: C11H14N4O5 + 2 H+: H + NADPH: C21H26N7O17P3 -> coformycin: C11H17N4O5 + NADP+: C21H25N7O17P3 | CCO-CYTOSOL | - | - | -
RXN-9441_REVERSE | H2O: H2O + (4R,7S)-7-isopropyl-4-methyloxepan-2-one: C10H18O2 + NADP+: C21H25N7O17P3 -> oxygen: O2 + (-)-menthone: C10H18O + H+: H + NADPH: C21H26N7O17P3 | CCO-CYTOSOL | - | - | -
VALINE-DEHYDROGENASE-NADP+-RXN_REVERSE | 2-oxoisovalerate: C5H7O3 + 2 H+: H + NADPH: C21H26N7O17P3 + ammonia: H3N -> H2O: H2O + L-valine: C5H11NO2 + NADP+: C21H25N7O17P3 | CCO-CYTOSOL | - | - | -
RXN-11878_REVERSE | 4alpha-methyl-zymosterol: C28H46O + H+: H + 3 NADP+: C21H25N7O17P3 -> 4alpha-methyl-5alpha-cholesta-8,14,24-trien-3beta-ol: C28H44O + 3 NADPH: C21H26N7O17P3 | CCO-CYTOSOL | - | - | -
RXN-12450_REVERSE | factor gamma-F420-2: C29H31N5O18P + 2 H+: H + NADPH: C21H26N7O17P3 -> reduced coenzyme gamma-F420-2: C29H34N5O18P + NADP+: C21H25N7O17P3 | CCO-CYTOSOL | - | - | -
_1.14.13.35-RXN_REVERSE: 1.14.13.35-RXN_REVERSE | 2,3-dihydroxybenzoate: C7H5O4 + NADP+: C21H25N7O17P3 + ammonia: H3N -> oxygen: O2 + H+: H + anthranilate: C7H6NO2 + NADPH: C21H26N7O17P3 | CCO-CYTOSOL | - | - | -
PRTRANS-RXN_REVERSE | 5-phospho-alpha-D-ribose 1-diphosphate: C5H8O14P3 + anthranilate: C7H6NO2 -> diphosphate: HO7P2 + N-(5+-phosphoribosyl)-anthranilate: C12H13NO9P | CCO-CYTOSOL | - | - | -
RXN-12824_REVERSE | diphosphate: HO7P2 + 5-epi-alpha-selinene: C15H24 -> (2E,6E)-farnesyl diphosphate: C15H25O7P2 | CCO-CYTOSOL | - | - | -
ACYLNEURAMINATE-CYTIDYLYLTRANSFERASE-RXN_REVERSE | diphosphate: HO7P2 + a CMP-N-acylneuraminate: -> H+: H + an N-acylneuraminate: + CTP: C9H12N3O14P3 | CCO-CYTOSOL | - | - | -
N-ACYLNEURAMINATE-9-PHOSPHATASE-RXN_REVERSE | phosphate: HO4P + an N-acylneuraminate: -> H2O: H2O + an N-acylneuraminate 9-phosphate: | CCO-CYTOSOL | - | - | -
_4.1.3.20-RXN_REVERSE: 4.1.3.20-RXN_REVERSE | phosphate: HO4P + H+: H + an N-acylneuraminate 9-phosphate: -> H2O: H2O + phosphoenolpyruvate: C3H2O6P + H+: H + an N-acyl-D-mannosamine 6-phosphate: | CCO-CYTOSOL | - | - | -
_5.1.3.9-RXN: 5.1.3.9-RXN | an N-acyl-D-glucosamine 6-phosphate: <-> an N-acyl-D-mannosamine 6-phosphate: | CCO-CYTOSOL | - | - | -
N-ACYLMANNOSAMINE-KINASE-RXN_REVERSE | H+: H + ADP: C10H12N5O10P2 + an N-acyl-D-mannosamine 6-phosphate: -> ATP: C10H12N5O13P3 + an N-acyl-D-mannosamine: | CCO-CYTOSOL | - | - | -
_5.1.3.9-RXN_REVERSE: 5.1.3.9-RXN_REVERSE | an N-acyl-D-mannosamine 6-phosphate: -> an N-acyl-D-glucosamine 6-phosphate: | CCO-CYTOSOL | - | - | -
_4.1.1.32-RXN_REVERSE: 4.1.1.32-RXN_REVERSE | phosphoenolpyruvate: C3H2O6P + GDP: C10H12N5O11P2 + CO2: CO2 -> GTP: C10H12N5O14P3 + oxaloacetate: C4H2O5 | CCO-CYTOSOL | - | - | -
LTARTDEHYDRA-RXN_REVERSE | H2O: H2O + oxaloacetate: C4H2O5 -> L-tartrate: C4H4O6 | CCO-CYTOSOL | - | - | -
RXN-2464_REVERSE | pyruvate: C3H3O3 + oxaloacetate: C4H2O5 -> 2-hydroxy-4-oxobutane-1,2,4-tricarboxylate: C7H5O8 | CCO-CYTOSOL | - | - | -
OXALOMALATE-LYASE-RXN_REVERSE | glyoxylate: C2HO3 + oxaloacetate: C4H2O5 -> 3-oxalomalate: C6H3O8 | CCO-CYTOSOL | - | - | -
ASPAMINOTRANS-RXN_REVERSE | oxaloacetate: C4H2O5 + L-glutamate: C5H8NO4 -> L-aspartate: C4H6NO4 + 2-oxoglutarate: C5H4O5 | CCO-CYTOSOL | - | - | -
AMIDINOASPARTASE-RXN_REVERSE | urea: CH4N2O + L-aspartate: C4H6NO4 -> N-amidino-L-aspartate: C5H8N3O4 + H2O: H2O | CCO-CYTOSOL | - | - | -
MALEATE-HYDRATASE-RXN_REVERSE | H2O: H2O + maleate: C4H2O4 -> (R)-malate: C4H4O5 | CCO-CYTOSOL | - | - | -
_4.2.1.98-RXN_REVERSE: 4.2.1.98-RXN_REVERSE | H2O: H2O + 16-dehydroprogesterone: C21H28O2 -> 16-alpha-hydroxyprogesterone: C21H30O3 | CCO-CYTOSOL | - | - | -
RXN-781_REVERSE | H2O: H2O + acrylyl-CoA: C24H34N7O17P3S -> L-lactoyl-CoA: C24H36N7O18P3S | CCO-CYTOSOL | - | - | -
PROPIONLACT-RXN_REVERSE | L-lactoyl-CoA: C24H36N7O18P3S + propionate: C3H5O2 -> (S)-lactate: C3H5O3 + propanoyl-CoA: C24H36N7O17P3S | CCO-CYTOSOL | - | - | -
PROPIONATE--COA-LIGASE-RXN_REVERSE | diphosphate: HO7P2 + propanoyl-CoA: C24H36N7O17P3S + AMP: C10H12N5O7P -> propionate: C3H5O2 + coenzyme A: C21H32N7O16P3S + ATP: C10H12N5O13P3 | CCO-CYTOSOL | - | - | -
DOLICHOL-O-ACYLTRANSFERASE-RXN_REVERSE | coenzyme A: C21H32N7O16P3S + dolichyl palmitate: C96H162O2 -> a dolichol: C80H132O + palmitoyl-CoA: C37H62N7O17P3S | CCO-CYTOSOL | - | - | -
HYDROXYMETHYLGLUTARYL-COA-HYDROLASE-RXN_REVERSE | 3-hydroxy-3-methylglutarate: C6H8O5 + H+: H + coenzyme A: C21H32N7O16P3S -> H2O: H2O + (S)-3-hydroxy-3-methylglutaryl-CoA: C27H39N7O20P3S | CCO-CYTOSOL | - | - | -
GLYCERYL-ETHER-MONOOXYGENASE-RXN_REVERSE | H2O: H2O + dihydrobiopterin: C9H13N5O3 + 1-hydroxyalkyl-sn-glycerol: -> tetrahydrobiopterin: C9H15N5O3 + 1-alkyl-sn-glycerol: + oxygen: O2 | CCO-CYTOSOL | - | - | -
_3.1.1.71-RXN_REVERSE: 3.1.1.71-RXN_REVERSE | 1-alkyl-sn-glycerol: + acetate: C2H3O2 + H+: H -> H2O: H2O + 1-O-alkyl-2-acetyl-sn-glycerol: | CCO-CYTOSOL | - | - | -
DIMETHYLMALEATE-HYDRATASE-RXN_REVERSE | H2O: H2O + dimethylmaleate: C6H6O4 -> (2R,3S)-2,3-dimethylmalate: C6H8O5 | CCO-CYTOSOL | - | - | -
_23-DIMETHYLMALATE-LYASE-RXN: 23-DIMETHYLMALATE-LYASE-RXN | (2R,3S)-2,3-dimethylmalate: C6H8O5 -> propionate: C3H5O2 + pyruvate: C3H3O3 | CCO-CYTOSOL | - | - | -
RXN0-268_REVERSE | succinyl-CoA: C25H35N7O19P3S + propionate: C3H5O2 -> succinate: C4H4O4 + propanoyl-CoA: C24H36N7O17P3S | CCO-CYTOSOL | - | - | -
_2-OXOBUTYRATE-SYNTHASE-RXN_REVERSE: 2-OXOBUTYRATE-SYNTHASE-RXN_REVERSE | a reduced ferredoxin: + propanoyl-CoA: C24H36N7O17P3S + CO2: CO2 -> 2-oxobutanoate: C4H5O3 + coenzyme A: C21H32N7O16P3S + an oxidized ferredoxin: | CCO-CYTOSOL | - | - | -
D-TRYPTOPHAN-N-ACETYLTRANSFERASE-RXN_REVERSE | N-acetyl-D-tryptophan: C13H13N2O3 + H+: H + coenzyme A: C21H32N7O16P3S -> acetyl-CoA: C23H34N7O17P3S + D-tryptophan: C11H12N2O2 | CCO-CYTOSOL | - | - | -
_2.3.1.78-RXN_REVERSE: 2.3.1.78-RXN_REVERSE | coenzyme A: C21H32N7O16P3S + N-acetyl-alpha-D-glucosaminide-[heparan sulfate]: -> alpha-D-glucosaminide-[heparan sulfate]: + acetyl-CoA: C23H34N7O17P3S | CCO-CYTOSOL | - | - | -
RXN-9629_REVERSE | H+: H + arachidate: C20H39O2 + coenzyme A: C21H32N7O16P3S -> H2O: H2O + arachidoyl-CoA: C41H70N7O17P3S | CCO-CYTOSOL | - | - | -
RXN-9356: 1-dodecanol-O-arachinoyltransferase | arachidoyl-CoA: C41H70N7O17P3S + 1-dodecanol: C12H26O -> a medium-chain ester: + coenzyme A: C21H32N7O16P3S | CCO-CYTOSOL | - | - | -
ROSMARINATE-SYNTHASE-RXN_REVERSE | rosmarinic acid: C18H15O8 + coenzyme A: C21H32N7O16P3S -> 3-(3,4-dihydroxyphenyl)lactate: C9H9O5 + caffeoyl-CoA: C30H38N7O19P3S | CCO-CYTOSOL | - | - | -
RXN-2622_REVERSE | L-quinate: C7H11O6 + caffeoyl-CoA: C30H38N7O19P3S -> trans-5-O-caffeoyl-D-quinate: C16H17O9 + coenzyme A: C21H32N7O16P3S | CCO-CYTOSOL | - | - | -
_2.3.1.132-RXN_REVERSE: 2.3.1.132-RXN_REVERSE | O-sinapoylglucarolactone: C17H18O11 + coenzyme A: C21H32N7O16P3S -> glucarolactone: C6H7O7 + H+: H + sinapoyl-CoA: C32H42N7O20P3S | CCO-CYTOSOL | - | - | -
RXN-11219_REVERSE | H+: H + 2-hydroxy-5-methyl-6-oxohexa-2,4-dienoate: C7H7O4 -> 4-methylcatechol: C7H8O2 + oxygen: O2 | CCO-CYTOSOL | - | - | -
_2.4.1.208-RXN_REVERSE: 2.4.1.208-RXN_REVERSE | a 1,2-diacyl-3-O-(alpha-D-glucopyranosyl(1-2)-O-alpha-D-glucopyranosyl)sn-glycerol: + H+: H + UDP: C9H11N2O12P2 -> UDP-D-glucose: C15H22N2O17P2 + a 1,2-diacyl-3-O-(alpha-D-glucopyranosyl)-sn-glycerol: | CCO-CYTOSOL | - | - | -
UDPMANACATRANS-RXN_REVERSE | H+: H + UDP: C9H11N2O12P2 + N-acetyl-beta-D-mannosaminouronyl-(1-4)-N-acetyl-alpha-D-glucosaminyl-diphospho-ditrans,octacis-undecaprenol: C71H113N2O18P2 -> N-acetyl-alpha-D-glucosaminyl-diphospho-ditrans,octacis-undecaprenol: C63H103NO12P2 + UDP-N-acetyl-beta-D-mannosaminouronate: C17H22N3O18P2 | CCO-CYTOSOL | - | - | -
UDPMANNACADEHYDROG-RXN_REVERSE | 3 H+: H + UDP-N-acetyl-beta-D-mannosaminouronate: C17H22N3O18P2 + 2 NADH: C21H27N7O14P2 -> UDP-N-acetyl-D-mannosamine: C17H25N3O17P2 + H2O: H2O + 2 NAD+: C21H26N7O14P2 | CCO-CYTOSOL | - | - | -
NADH-PEROXIDASE-RXN_REVERSE | 2 H2O: H2O + NAD+: C21H26N7O14P2 -> H+: H + NADH: C21H27N7O14P2 + hydrogen peroxide: H2O2 | CCO-CYTOSOL | - | - | -
RXN-12090_REVERSE | spermidine: C7H22N3 + hydrogen peroxide: H2O2 + 3-acetamidopropanal: C5H9NO2 -> N1-acetylspermine: C12H31N4O + H2O: H2O + oxygen: O2 | CCO-CYTOSOL | - | - | -
FRUCTOSEPHOSPHO-RXN_REVERSE | fructose-1-phosphate: C6H11O9P + H2O: H2O + a [protein]-L-histidine: -> D-fructose: C6H12O6 + a protein-Npi-phospho-L-histidine: | CCO-CYTOSOL | - | - | -
DEXTRANSUCRASE-RXN_REVERSE | D-fructose: C6H12O6 + a 1-6-alpha-D-glucan: -> sucrose: C12H22O11 + a 1-6-alpha-D-glucan: | CCO-CYTOSOL | - | - | -
RXN-6222_REVERSE | sucrose: C12H22O11 + H+: H + a nucleoside diphosphate: -> an NDP-glucose: + D-fructose: C6H12O6 | CCO-CYTOSOL | - | - | -
_3.2.1.7-RXN_REVERSE: 3.2.1.7-RXN_REVERSE | a fructooligosaccharide: + D-fructose: C6H12O6 -> an inulin: C18H32O16 | CCO-CYTOSOL | - | - | -
_2.4.1.100-RXN: 2.4.1.100-RXN | an inulin: C18H32O16 <-> an inulin: C18H32O16 | CCO-CYTOSOL | - | - | -
_4.2.2.17-RXN: 4.2.2.17-RXN | an inulin: C18H32O16 <-> an inulin: C18H32O16 + alpha-D-fructofuranose beta-D-fructofuranose 1,2+:1,2+-dianhydride: C12H20O10 | CCO-CYTOSOL | - | - | -
_4.2.2.17-RXN_REVERSE: 4.2.2.17-RXN_REVERSE | an inulin: C18H32O16 + alpha-D-fructofuranose beta-D-fructofuranose 1,2+:1,2+-dianhydride: C12H20O10 -> an inulin: C18H32O16 | CCO-CYTOSOL | - | - | -
_4.2.2.18-RXN: 4.2.2.18-RXN | an inulin: C18H32O16 <-> an inulin: C18H32O16 + alpha-D-fructofuranose beta-D-fructofuranose 1,2+:2,3+-dianhydride: C11H18O9 | CCO-CYTOSOL | - | - | -
_4.2.2.18-RXN_REVERSE: 4.2.2.18-RXN_REVERSE | alpha-D-fructofuranose beta-D-fructofuranose 1,2+:2,3+-dianhydride: C11H18O9 + an inulin: C18H32O16 -> an inulin: C18H32O16 | CCO-CYTOSOL | - | - | -
_2.4.1.100-RXN_REVERSE: 2.4.1.100-RXN_REVERSE | an inulin: C18H32O16 -> an inulin: C18H32O16 | CCO-CYTOSOL | - | - | -
_3.2.1.153-RXN_REVERSE: 3.2.1.153-RXN_REVERSE | D-fructose: C6H12O6 + an inulin: C18H32O16 -> an inulin: C18H32O16 | CCO-CYTOSOL | - | - | -
SUCROSE-1F-FRUCTOSYLTRANSFERASE-RXN_REVERSE | an inulin: C18H32O16 + beta-D-glucose: C6H12O6 -> 2 sucrose: C12H22O11 | CCO-CYTOSOL | - | - | -
INULOSUCRASE-RXN_REVERSE | an inulin: C18H32O16 + beta-D-glucose: C6H12O6 -> sucrose: C12H22O11 + an inulin: C18H32O16 | CCO-CYTOSOL | - | - | -
MANNITOL-DEHYDROGENASE-CYTOCHROME-RXN_REVERSE | a reduced cytochrome c: + D-fructose: C6H12O6 -> D-mannitol: C6H14O6 + an oxidized cytochrome c: | CCO-CYTOSOL | - | - | -
_3.2.1.154-RXN_REVERSE: 3.2.1.154-RXN_REVERSE | a levan: + D-fructose: C6H12O6 -> H2O: H2O + a levan: | CCO-CYTOSOL | - | - | -
_3.2.1.64-RXN: 3.2.1.64-RXN | a levan: <-> levanbiose: C12H22O11 | CCO-CYTOSOL | - | - | -
_3.2.1.64-RXN_REVERSE: 3.2.1.64-RXN_REVERSE | levanbiose: C12H22O11 -> a levan: | CCO-CYTOSOL | - | - | -
_3.2.1.65-RXN: 3.2.1.65-RXN | a levan: <-> a fructooligosaccharide: | CCO-CYTOSOL | - | - | -
_3.2.1.65-RXN_REVERSE: 3.2.1.65-RXN_REVERSE | a fructooligosaccharide: -> a levan: | CCO-CYTOSOL | - | - | -
_4.2.2.16-RXN: 4.2.2.16-RXN | a levan: <-> a levan: + di-beta-D-fructofuranose 2,6+:2+,6-dianhydride: C12H20O10 | CCO-CYTOSOL | - | - | -
_4.2.2.16-RXN_REVERSE: 4.2.2.16-RXN_REVERSE | di-beta-D-fructofuranose 2,6+:2+,6-dianhydride: C12H20O10 + a levan: -> a levan: | CCO-CYTOSOL | - | - | -
LEVANSUCRASE-RXN_REVERSE | a levan: + beta-D-glucose: C6H12O6 -> sucrose: C12H22O11 + a levan: | CCO-CYTOSOL | - | - | -
PHENYLALANINE-2-MONOOXYGENASE-RXN_REVERSE | 2-phenylacetamide: C8H9NO + H2O: H2O + CO2: CO2 -> oxygen: O2 + L-phenylalanine: C9H11NO2 | CCO-CYTOSOL | - | - | -
_2.6.1.64-RXN_REVERSE: 2.6.1.64-RXN_REVERSE | 2-keto-glutaramate: C5H6NO4 + L-phenylalanine: C9H11NO2 -> keto-phenylpyruvate: C9H7O3 + L-glutamine: C5H10N2O3 | CCO-CYTOSOL | - | - | -
PRPPAMIDOTRANS-RXN_REVERSE | 5-phospho-alpha-D-ribose 1-diphosphate: C5H8O14P3 + H2O: H2O + L-glutamine: C5H10N2O3 -> diphosphate: HO7P2 + 5-phospho-beta-D-ribosyl-amine: C5H11NO7P + L-glutamate: C5H8NO4 | CCO-CYTOSOL | - | - | -
RXN-12825_REVERSE | leukotriene-D4: C25H39N2O6S + L-glutamate: C5H8NO4 -> H2O: H2O + leukotriene-C4: C30H45N3O9S | CCO-CYTOSOL | - | - | -
RXN-2463_REVERSE | H2O: H2O + (1E,3E)-4-hydroxybuta-1,3-diene-1,2,4-tricarboxylate: C7H3O7 -> 2-hydroxy-4-oxobutane-1,2,4-tricarboxylate: C7H5O8 | CCO-CYTOSOL | - | - | -
RXN-12683_REVERSE | H2O: H2O + 11alpha,30-dihydroxy-beta-amyrin: C30H50O3 + NADP+: C21H25N7O17P3 -> oxygen: O2 + H+: H + 30-hydroxy-beta-amyrin: C30H50O2 + NADPH: C21H26N7O17P3 | CCO-CYTOSOL | - | - | -
_1.1.1.151-RXN_REVERSE: 1.1.1.151-RXN_REVERSE | pregnan-21-al: C21H34O + H+: H + NADPH: C21H26N7O17P3 -> pregnan-21-ol: C21H36O + NADP+: C21H25N7O17P3 | CCO-CYTOSOL | - | - | -
RXN-11114_REVERSE | 4 H2O: H2O + S-adenosyl-L-homocysteine: C14H20N6O5S + pyochelin: C14H15N2O3S2 + NADP+: C21H25N7O17P3 -> 2 L-cysteine: C3H7NO2S + salicylate: C7H5O3 + S-adenosyl-L-methionine: C15H23N6O5S + NADPH: C21H26N7O17P3 | CCO-CYTOSOL | - | - | -
ACETYLSALICYLATE-DEACETYLASE-RXN_REVERSE | salicylate: C7H5O3 + acetate: C2H3O2 + H+: H -> H2O: H2O + aspirin: C9H7O4 | CCO-CYTOSOL | - | - | -
RXN-2441_REVERSE | 3,6-lactone of 3-hydroxyadinyl-CoA: C27H38N7O19P3S + H2O: H2O -> H+: H + 3-hydroxyadipyl-CoA: C27H39N7O20P3S | CCO-CYTOSOL | - | - | -
_3.6.4.3-RXN_REVERSE: 3.6.4.3-RXN_REVERSE | phosphate: HO4P + ADP: C10H12N5O10P2 + H+: H -> H2O: H2O + ATP: C10H12N5O13P3 | CCO-CYTOSOL | - | - | -
DIHYDRODIPICSYN-RXN_REVERSE | 2 H2O: H2O + H+: H + (S)-2,3-dihydrodipicolinate: C7H5NO4 -> pyruvate: C3H3O3 + L-aspartate-semialdehyde: C4H7NO3 | CCO-CYTOSOL | - | - | -
R101-RXN_REVERSE | L-glutamate: C5H8NO4 + L-aspartate-semialdehyde: C4H7NO3 -> L-2,4-diaminobutanoate: C4H11N2O2 + 2-oxoglutarate: C5H4O5 | CCO-CYTOSOL | - | - | -
RXN-5184_REVERSE | N2-acetyl-L-Lysine: C8H16N2O3 + 2-oxoglutarate: C5H4O5 -> N2-acetyl-alpha-aminoadipate semialdehyde: C8H12NO4 + L-glutamate: C5H8NO4 | CCO-CYTOSOL | - | - | -
HISTTRANSAM-RXN_REVERSE | imidazole-pyruvate: C6H5N2O3 + L-glutamate: C5H8NO4 -> L-histidine: C6H9N3O2 + 2-oxoglutarate: C5H4O5 | CCO-CYTOSOL | - | - | -
RXN-8001_REVERSE | 3 H+: H + L-histidine: C6H9N3O2 + 2 NADH: C21H27N7O14P2 -> H2O: H2O + 2 NAD+: C21H26N7O14P2 + histidinol: C6H12N3O | CCO-CYTOSOL | - | - | -
RXN-12489_REVERSE | H2O: H2O + 2-hydroxyphenylacetate: C8H7O3 + NAD+: C21H26N7O14P2 -> oxygen: O2 + H+: H + NADH: C21H27N7O14P2 + phenylacetate: C8H7O2 | CCO-CYTOSOL | - | - | -
SYDDEHYD-RXN_REVERSE | 4-sulfobenzoate: C7H4O5S + 2 H+: H + NADH: C21H27N7O14P2 -> 4-sulfobenzaldehyde: C7H5O4S + H2O: H2O + NAD+: C21H26N7O14P2 | CCO-CYTOSOL | - | - | -
ETFCLOS-RXN_REVERSE | a reduced electron-transfer flavoprotein: + NAD+: C21H26N7O14P2 -> an oxidized electron-transfer flavoprotein: + NADH: C21H27N7O14P2 | CCO-CYTOSOL | - | - | -
ALANOPINE-DEHYDROGENASE-RXN_REVERSE | pyruvate: C3H3O3 + L-alanine: C3H7NO2 + NADH: C21H27N7O14P2 -> H2O: H2O + 2,2+-iminodipropanoate: C6H7NO4 + 2 H+: H + NAD+: C21H26N7O14P2 | CCO-CYTOSOL | - | - | -
RXN-12230_REVERSE | 2 H+: H + zeaxanthin bis(beta-D-glucoside): C52H76O12 + 2 UDP: C9H11N2O12P2 -> 2 UDP-D-glucose: C15H22N2O17P2 + zeaxanthin: C40H56O2 | CCO-CYTOSOL | - | - | -
_2.7.8.10-RXN_REVERSE: 2.7.8.10-RXN_REVERSE | sphingosylphosphorylcholine: C23H50N2O5P + H+: H + CMP: C9H12N3O8P -> CDP-choline: C14H25N4O11P2 + sphingosine: C18H38NO2 | CCO-CYTOSOL | - | - | -
_1.8.98.2-RXN_REVERSE: 1.8.98.2-RXN_REVERSE | a protein disulfide: + peroxiredoxin-(S-hydroxycysteine): + phosphate: HO4P + H+: H + ADP: C10H12N5O10P2 -> peroxiredoxin-(S-hydroxy-S-oxocysteine): + a protein dithiol: + ATP: C10H12N5O13P3 | CCO-CYTOSOL | - | - | -
PRODISULFREDUCT-RXN_REVERSE | glutathione disulfide: C20H30N6O12S2 + a protein dithiol: -> a protein disulfide: + 2 glutathione: C10H16N3O6S | CCO-CYTOSOL | - | - | -
GLUTATHIONE-THIOESTERASE-RXN_REVERSE | a carboxylate: + glutathione: C10H16N3O6S -> H2O: H2O + an S-acylglutathione: | CCO-CYTOSOL | - | - | -
RXN0-6277_REVERSE | biotin: C10H15N2O3S + H2O: H2O + an oxidized thioredoxin: -> d-biotin d-sulfoxide: C10H15N2O4S + a reduced thioredoxin: | CCO-CYTOSOL | - | - | -
_1.21.4.4-RXN_REVERSE: 1.21.4.4-RXN_REVERSE | phosphate: HO4P + glycine betaine: C5H11NO2 + a reduced thioredoxin: -> H2O: H2O + acetylphosphate: C2H3O5P + an oxidized thioredoxin: + trimethylamine: C3H10N | CCO-CYTOSOL | - | - | -
_1.2.3.3-RXN_REVERSE: 1.2.3.3-RXN_REVERSE | acetylphosphate: C2H3O5P + CO2: CO2 + hydrogen peroxide: H2O2 -> pyruvate: C3H3O3 + oxygen: O2 + phosphate: HO4P + H+: H | CCO-CYTOSOL | - | - | -
CYTOCHROME-C3-HYDROGENASE-RXN_REVERSE | a reduced cytochrome c3: + 2 H+: H -> an oxidized cytochrome c3: + 2 H2: H2 | CCO-CYTOSOL | - | - | -
RXN-12275_REVERSE | an oxidized hydrogenase 3: + H2: H2 -> a reduced hydrogenase 3: + 2 H+: H | CCO-CYTOSOL | - | - | -
THIAMINASE-RXN_REVERSE | H+: H + hydroxymethylpyrimidine: C6H9N3O + 4-methyl-5-(beta-hydroxyethyl)thiazole: C6H9NOS -> H2O: H2O + thiamin: C12H17N4OS | CCO-CYTOSOL | - | - | -
TIGLYLCOA-HYDROXY-RXN_REVERSE | H2O: H2O + (E)-2-methylcrotonoyl-CoA: C26H38N7O17P3S -> 2-methyl-3-hydroxybutyryl-CoA: C26H40N7O18P3S | CCO-CYTOSOL | - | - | -
_1.11.1.15-RXN_REVERSE: 1.11.1.15-RXN_REVERSE | a protein disulfide: + H2O: H2O + an alcohol: -> 2 a [protein]-L-cysteine: + an organic hydroperoxide: | CCO-CYTOSOL | - | - | -
_2.1.1.63-RXN: 2.1.1.63-RXN | a [protein]-L-cysteine: + a DNA containing 6-O-methylguanine: <-> a protein-S-methyl-L-cysteine: + DNA (without 6-O-methylguanine): | CCO-CYTOSOL | - | - | -
_2.1.1.63-RXN_REVERSE: 2.1.1.63-RXN_REVERSE | DNA (without 6-O-methylguanine): + a protein-S-methyl-L-cysteine: -> a [protein]-L-cysteine: + a DNA containing 6-O-methylguanine: | CCO-CYTOSOL | - | - | -
DCARNCOALIG-RXN_REVERSE | H2O: H2O + D-carnitinyl-CoA: C28H46N8O18P3S -> D-carnitine: C7H15NO3 + H+: H + coenzyme A: C21H32N7O16P3S | CCO-CYTOSOL | - | - | -
RXN-9647_REVERSE | 3-oxo-palmitoyl-CoA: C37H60N7O18P3S + coenzyme A: C21H32N7O16P3S + CO2: CO2 -> myristoyl-CoA: C35H58N7O17P3S + H+: H + malonyl-CoA: C24H33N7O19P3S | CCO-CYTOSOL | - | - | -
ACYLGLYCEROL-KINASE-RXN_REVERSE | H+: H + ADP: C10H12N5O10P2 + a 1-acyl-sn-glycerol-3-phosphate: -> ATP: C10H12N5O13P3 + a 1-monoacylglycerol: | CCO-CYTOSOL | - | - | -
_3.1.1.--RXN_REVERSE: 3.1.1.--RXN_REVERSE | a fatty acid: + a 1-monoacylglycerol: -> H2O: H2O + a 1,2-diacylglycerol: | CCO-CYTOSOL | - | - | -
_2.3.1.77-RXN_REVERSE: 2.3.1.77-RXN_REVERSE | a 1,2-diacylglycerol: + a 3-beta-hydroxysterol ester: -> a 3-beta-hydroxysterol: + a triacylglycerol: | CCO-CYTOSOL | - | - | -
RXN-6383_REVERSE | H2O: H2O + acrylyl-CoA: C24H34N7O17P3S -> 3-hydroxypropanoyl-CoA: C24H36N7O18P3S | CCO-CYTOSOL | - | - | -
RXN66-360_REVERSE | H2O: H2O + NADP+: C21H25N7O17P3 + 18-hydroxycorticosterone: C21H30O5 -> oxygen: O2 + H+: H + NADPH: C21H26N7O17P3 + corticosterone: C21H30O4 | CCO-CYTOSOL | - | - | -
RXN-11674_REVERSE | sulfoacetyl-CoA: C23H33N7O20P3S2 + H+: H + NADPH: C21H26N7O17P3 -> NADP+: C21H25N7O17P3 + sulfoacetaldehyde: C2H3O4S + coenzyme A: C21H32N7O16P3S | CCO-CYTOSOL | - | - | -
_2.3.1.162-RXN_REVERSE: 2.3.1.162-RXN_REVERSE | coenzyme A: C21H32N7O16P3S + taxa-4(20),11-dien-5-alpha-yl acetate: C22H34O2 -> taxa-4(20),11-dien-5alpha-ol: C20H32O + acetyl-CoA: C23H34N7O17P3S | CCO-CYTOSOL | - | - | -
ALCOHOL-O-ACETYLTRANSFERASE-RXN_REVERSE | an acetic ester: + coenzyme A: C21H32N7O16P3S -> an alcohol: + acetyl-CoA: C23H34N7O17P3S | CCO-CYTOSOL | - | - | -
BETA-L-ARABINOSIDASE-RXN_REVERSE | an alcohol: + L-arabinose: C5H10O5 -> H2O: H2O + a beta-L-arabinoside: | CCO-CYTOSOL | - | - | -
L-FUCONATE-HYDRATASE-RXN_REVERSE | H2O: H2O + 2-dehydro-3-deoxy-L-fuconate: C6H9O5 -> L-Fuconate: C6H11O6 | CCO-CYTOSOL | - | - | -
RXN66-358_REVERSE | H2O: H2O + 11-deoxycorticosterone: C21H30O3 + NADP+: C21H25N7O17P3 -> progesterone: C21H30O2 + oxygen: O2 + H+: H + NADPH: C21H26N7O17P3 | CCO-CYTOSOL | - | - | -
_1.3.1.40-RXN_REVERSE: 1.3.1.40-RXN_REVERSE | H+: H + 2,6-dioxo-6-phenylhexa-3-enoate: C12H9O4 + NADPH: C21H26N7O17P3 -> NADP+: C21H25N7O17P3 + 2,6-dioxo-6-phenylhexanoate: C12H11O4 | CCO-CYTOSOL | - | - | -
FLAVONOID-3-MONOOXYGENASE-RXN_REVERSE | a 3+-hydroxy-flavonoid: + H2O: H2O + NADP+: C21H25N7O17P3 -> oxygen: O2 + a flavonoid: + H+: H + NADPH: C21H26N7O17P3 | CCO-CYTOSOL | - | - | -
MANNITOL-2-DEHYDROGENASE-NADP+-RXN_REVERSE | H+: H + D-fructose: C6H12O6 + NADPH: C21H26N7O17P3 -> D-mannitol: C6H14O6 + NADP+: C21H25N7O17P3 | CCO-CYTOSOL | - | - | -
RXN-12421_REVERSE | H2O: H2O + NADP+: C21H25N7O17P3 + (3R, 7S)-12-hydroxy-jasmonoyl-L-isoleucine: C18H28NO5 -> oxygen: O2 + H+: H + (+)-7-iso-jasmonoyl-L-isoleucine: C18H28NO4 + NADPH: C21H26N7O17P3 | CCO-CYTOSOL | - | - | -
RXN-12645_REVERSE | H+: H + 3-dehydrosphinganine: C18H38NO2 + NADPH: C21H26N7O17P3 -> L-threo-sphinganine: C18H40NO2 + NADP+: C21H25N7O17P3 | CCO-CYTOSOL | - | - | -
ENZRXN-201-RXN_REVERSE | n-butanol: C4H10O + NADP+: C21H25N7O17P3 -> butanal: C4H8O + H+: H + NADPH: C21H26N7O17P3 | CCO-CYTOSOL | - | - | -
PTEROCARPIN-SYNTHASE-RXN_REVERSE | H+: H + vestitone: C16H14O5 + NADPH: C21H26N7O17P3 -> H2O: H2O + (-)-medicarpin: C16H14O4 + NADP+: C21H25N7O17P3 | CCO-CYTOSOL | - | - | -
RXN-7783_REVERSE | H2O: H2O + a 3+ hydroxy flavanone: C15H12O3 + NADP+: C21H25N7O17P3 -> a flavanone: + oxygen: O2 + NADPH: C21H26N7O17P3 | CCO-CYTOSOL | - | - | -
FRUCTOSE-5-DEHYDROGENASE-NADP+-RXN_REVERSE | 5-dehydro-D-fructose: C6H10O6 + H+: H + NADPH: C21H26N7O17P3 -> NADP+: C21H25N7O17P3 + D-fructose: C6H12O6 | CCO-CYTOSOL | - | - | -
RXN-12083_REVERSE | H+: H + D-fructose: C6H12O6 + NADH: C21H27N7O14P2 -> D-sorbitol: C6H14O6 + NAD+: C21H26N7O14P2 | CCO-CYTOSOL | - | - | -
RXN-7644_REVERSE | H+: H + D-fructose: C6H12O6 + NADH: C21H27N7O14P2 -> D-sorbitol: C6H14O6 + NAD+: C21H26N7O14P2 | CCO-CYTOSOL | - | - | -
GLUCISOM-RXN_REVERSE | D-fructose: C6H12O6 -> beta-D-glucose: C6H12O6 | CCO-CYTOSOL | - | - | -
MALTOSE-6-PHOSPHATE-GLUCOSIDASE-RXN_REVERSE | beta-D-glucose-6-phosphate: C6H11O9P + beta-D-glucose: C6H12O6 -> H2O: H2O + maltose 6-phosphate: C12H21O14P | CCO-CYTOSOL | - | - | -
RXN-11814_REVERSE | H2O: H2O + an alcohol: -> an organic molecule: + hydrogen peroxide: H2O2 | CCO-CYTOSOL | - | - | -
ACYL-COA-OXIDASE-RXN_REVERSE | hydrogen peroxide: H2O2 + a trans-2-enoyl-CoA: -> oxygen: O2 + an acyl-CoA: | CCO-CYTOSOL | - | - | -
SECONDARY-ALCOHOL-OXIDASE-RXN_REVERSE | a ketone: + hydrogen peroxide: H2O2 -> oxygen: O2 + a secondary alcohol: | CCO-CYTOSOL | - | - | -
L-SORBOSE-OXIDASE-RXN_REVERSE | 5-dehydro-D-fructose: C6H10O6 + hydrogen peroxide: H2O2 -> oxygen: O2 + L-sorbose: C6H12O6 | CCO-CYTOSOL | - | - | -
L-IDITOL-2-DEHYDROGENASE-RXN_REVERSE | H+: H + NADH: C21H27N7O14P2 + L-sorbose: C6H12O6 -> NAD+: C21H26N7O14P2 + L-iditol: C6H14O6 | CCO-CYTOSOL | - | - | -
D-AMINO-ACID-OXIDASE-RXN_REVERSE | H+: H + a 2-oxo carboxylate: + hydrogen peroxide: H2O2 + ammonia: H3N -> H2O: H2O + oxygen: O2 + a D-amino acid: | CCO-CYTOSOL | - | - | -
AMINO-ACID-RACEMASE-RXN_REVERSE | a D-amino acid: -> an L-amino acid: | CCO-CYTOSOL | - | - | -
AMINOACYLASE-RXN_REVERSE | an L-amino acid: + a carboxylate: -> H2O: H2O + an N-acyl-L-amino acid: | CCO-CYTOSOL | - | - | -
CYANAMIDE-HYDRATASE-RXN_REVERSE | H2O: H2O + cyanamide: CH2N2 -> urea: CH4N2O | CCO-CYTOSOL | - | - | -
D-ARGINASE-RXN_REVERSE | urea: CH4N2O + D-ornithine: C5H13N2O2 -> H2O: H2O + D-arginine: C6H15N4O2 | CCO-CYTOSOL | - | - | -
ARGININE-RACEMASE-RXN_REVERSE | D-arginine: C6H15N4O2 -> L-arginine: C6H15N4O2 | CCO-CYTOSOL | - | - | -
RXN-12590_REVERSE | 4 H2O: H2O + phosphate: HO4P + pyridoxal 5+-phosphate: C8H8NO6P -> D-glyceraldehyde-3-phosphate: C3H5O6P + D-ribose-5-phosphate: C5H9O8P + ammonia: H3N | CCO-CYTOSOL | - | - | -
RXN-12492_REVERSE | H+: H + ammonia: H3N + phenylacetate: C8H7O2 -> 2-phenylacetamide: C8H9NO + H2O: H2O | CCO-CYTOSOL | - | - | -
RXN-12885_REVERSE | H2O: H2O + NADP+: C21H25N7O17P3 + 7beta-hydroxytaxusin: C28H40O9 -> oxygen: O2 + H+: H + taxusin: C28H40O8 + NADPH: C21H26N7O17P3 | CCO-CYTOSOL | - | - | -
ALDEHYDE-DEHYDROGENASE-NADP+-RXN_REVERSE | 2 H+: H + a carboxylate: + NADPH: C21H26N7O17P3 -> H2O: H2O + NADP+: C21H25N7O17P3 + an aldehyde: | CCO-CYTOSOL | - | - | -
ALCOHOL-DEHYDROGENASE-NADP+-RXN_REVERSE | NAD(P)H: + H+: H + an aldehyde: -> NAD(P)+: + an alcohol: | CCO-CYTOSOL | - | - | -
RXN-11819_REVERSE | an alcohol: -> an organic molecule: + an organic hydroperoxide: | CCO-CYTOSOL | - | - | -
_3.2.1.24-RXN_REVERSE: 3.2.1.24-RXN_REVERSE | an organic molecule: + alpha-D-mannose: C6H12O6 -> an alpha-D-mannoside: + H2O: H2O | CCO-CYTOSOL | - | - | -
FATTY-ACID-PEROXIDASE-RXN_REVERSE | pentadecanal: C15H30O + 3 H2O: H2O + CO2: CO2 -> palmitate: C16H31O2 + H+: H + 2 hydrogen peroxide: H2O2 | CCO-CYTOSOL | - | - | -
_1.15.1.2-RXN_REVERSE: 1.15.1.2-RXN_REVERSE | an oxidized rubredoxin: + hydrogen peroxide: H2O2 -> 2 H+: H + a reduced rubredoxin: + superoxide: O2 | CCO-CYTOSOL | - | - | -
HEXOKINASE-RXN_REVERSE | H+: H + ADP: C10H12N5O10P2 + D-hexose 6-phosphate: C6H11O9P -> a D-hexose: C6H12O6 + ATP: C10H12N5O13P3 | CCO-CYTOSOL | - | - | -
RXN-11328_REVERSE | 4-O-phospho-alpha-Kdo-(2-6)-lipid IVA: C76H136N2O33P3 + ADP: C10H12N5O10P2 + H+: H -> alpha-Kdo-(2-6)-lipid IVA: C76H137N2O30P2 + ATP: C10H12N5O13P3 | CCO-CYTOSOL | - | - | -
KDOTRANS-RXN_REVERSE | alpha-Kdo-(2-6)-lipid IVA: C76H137N2O30P2 + H+: H + CMP: C9H12N3O8P -> CMP-3-deoxy-D-manno-octulosonate: C17H24N3O15P + lipid IVA: C68H126N2O23P2 | CCO-CYTOSOL | - | - | -
TETRAACYLDISACC4KIN-RXN_REVERSE | ADP: C10H12N5O10P2 + H+: H + lipid IVA: C68H126N2O23P2 -> lipid A disaccharide: C68H127N2O20P + ATP: C10H12N5O13P3 | CCO-CYTOSOL | - | - | -
HYGROMYCIN-B-KINASE-RXN_REVERSE | ADP: C10H12N5O10P2 + H+: H + 7++-O-phosphohygromycin B: C20H39N3O16P -> hygromycin-B: C20H40N3O13 + ATP: C10H12N5O13P3 | CCO-CYTOSOL | - | - | -
STEROID-LACTONASE-RXN_REVERSE | testolate: C19H27O4 + H+: H -> H2O: H2O + testololactone: C19H26O3 | CCO-CYTOSOL | - | - | -
UNSPECIFIC-MONOOXYGENASE-RXN_REVERSE | H2O: H2O + an alcohol: + an oxidized flavoprotein: -> an organic molecule: + oxygen: O2 + a reduced flavoprotein: | CCO-CYTOSOL | - | - | -
_1.14.13.54-RXN_REVERSE: 1.14.13.54-RXN_REVERSE | a steroid ester: + H2O: H2O + NADP+: C21H25N7O17P3 -> oxygen: O2 + H+: H + NADPH: C21H26N7O17P3 + a ketosteroid: | CCO-CYTOSOL | - | - | -